filtered-Reactions.tbl (DriesClose/Validation-PaRMMoSaHN): folate transformations II
Organism: an organism or community that the file does not name
10 reactions and 3 genes.

- 5-10-Methylenetetrahydrofolate + dUMP → Dihydrofolate + dTMP in the cytosol. 5,10-Methylenetetrahydrofolate:dUMP C-methyltransferase (EC 2.1.1.45), encoded by KMAKEL_03085. KEGG R02101; MetaNetX MNXR104889.
- 5-10-Methylenetetrahydrofolate + dUMP + FMNH2 ⇌ H+ + FMN + Tetrahydrofolate + dTMP in the cytosol. TMDSf (EC 2.1.1.45), encoded by KMAKEL_03085.
- NAD + Tetrahydrofolate ⇌ H+ + NADH + Dihydrofolate in the cytosol. 5,6,7,8-Tetrahydrofolate:NAD+ oxidoreductase (EC 1.5.1.3, 1.5.1.4), encoded by KMAKEL_18645. KEGG R00936; MetaNetX MNXR97402.
- NADP + Tetrahydrofolate ⇌ H+ + NADPH + Dihydrofolate in the cytosol. 5,6,7,8-Tetrahydrofolate:NADP+ oxidoreductase (EC 1.5.1.3, 1.5.1.4), encoded by KMAKEL_18645. KEGG R00939; MetaNetX MNXR97401.
- NAD + Dihydrofolate ⇌ H+ + NADH + Folate in the cytosol. Dihydrofolate:NAD+ oxidoreductase (EC 1.5.1.3, 1.5.1.4), encoded by KMAKEL_18645. KEGG R02235; MetaNetX MNXR97399.
- H+ + NADPH + Folate → NADP + Dihydrofolate in the cytosol. Dihydrofolate:NADP+ oxidoreductase (EC 1.5.1.3, 1.5.1.4), encoded by KMAKEL_18645. KEGG R02236; MetaNetX MNXR97400.
- 2 H+ + 2 NADPH + Folate → 2 NADP + Tetrahydrofolate in the cytosol. 5,6,7,8-tetrahydrofolate:NADP+ oxidoreductase (EC 1.5.1.3, 1.5.1.4), encoded by KMAKEL_18645. KEGG R00940; MetaNetX MNXR104810.
- H2O + Glycine + 5-10-Methylenetetrahydrofolate ⇌ L-Serine + Tetrahydrofolate in the cytosol. 5,10-Methylenetetrahydrofolate:glycine hydroxymethyltransferase (EC 2.1.2.1), encoded by KMAKEL_02910. KEGG R00945; MetaNetX MNXR100142.
- L-Serine + H4MPT → H2O + Glycine + 5,10-Methylenetetrahydromethanopterin in the cytosol. 5,10-methylenetetrahydromethanopterin:glycine hydroxymethyltransferase (EC 2.1.2.1), encoded by KMAKEL_02910. Closed in the default model.
- 2 H+ + 2 NADH + Folate → 2 NAD + Tetrahydrofolate in the cytosol. 5,6,7,8-Tetrahydrofolate:NAD+ oxidoreductase (EC 1.5.1.3, 1.5.1.4), encoded by KMAKEL_18645. KEGG R00937; MetaNetX MNXR104809.

Genes: KMAKEL_18645, KMAKEL_02910, KMAKEL_03085